# Cardiolipin Biosynthesis CL(18:4(6Z,9Z,12Z,15Z)/18:2(9Z,12Z)/20:5(5Z,8Z,11Z,14Z,17Z)/20:2(11Z,14Z)) (SMP0660557)

Organism: Rattus norvegicus
Category: Metabolite Pathway / Metabolic

## Summary
Cardiolipin (CL) is an important component of the inner mitochondrial membrane where it constitutes about 20% of the total lipid composition. It is essential for the optimal function of numerous enzymes that are involved in mitochondrial energy metabolism (Wikipedia). Cardiolipin biosynthesis occurs mainly in the mitochondria, but there also exists an alternative synthesis route for CDP-diacylglycerol that takes place in the endoplasmic reticulum. This second route may supplement this pathway. All membrane-localized enzymes are coloured dark green in the image. First, dihydroxyacetone phosphate (or glycerone phosphate) from glycolysis is used by the cytosolic enzyme glycerol-3-phosphate dehydrogenase [NAD(+)] to synthesize sn-glycerol 3-phosphate. Second, the mitochondrial outer membrane enzyme glycerol-3-phosphate acyltransferase esterifies an acyl-group to the sn-1 position of sn-glycerol 3-phosphate to form 1-acyl-sn-glycerol 3-phosphate (lysophosphatidic acid or LPA). Third, the enzyme 1-acyl-sn-glycerol-3-phosphate acyltransferase converts LPA into phosphatidic acid (PA or 1,2-diacyl-sn-glycerol 3-phosphate) by esterifying an acyl-group to the sn-2 position of the glycerol backbone. PA is then transferred to the inner mitochondrial membrane to continue cardiolipin synthesis. Fourth, magnesium-dependent phosphatidate cytidylyltransferase catalyzes the conversion of PA into CDP-diacylglycerol. Fifth, CDP-diacylglycerol--glycerol-3-phosphate 3-phosphatidyltransferase synthesizes phosphatidylglycerophosphate (PGP). Sixth, phosphatidylglycerophosphatase and protein-tyrosine phosphatase dephosphorylates PGP to form phosphatidylglycerol (PG). Last, cardiolipin synthase catalyzes the synthesis of cardiolipin by transferring a phosphatidyl group from a second CDP-diacylglycerol to PG. It requires a divalent metal cation cofactor.

## References
PMID 15057822, PMID 22673903, PMID 15489334, PMID 15632090